XR_RA (itsamit/BovineGut): Polycyclic aromatic hydrocarbon degradation
Organism: an organism or community that the file does not name
5 reactions and 3 genes.
The model file names no subsystems; reactions are grouped by the subsystem or pathway that their identifiers have in BiGG, VMH, KEGG or MetaCyc, so a group may be only a fragment of its pathway.

- 1-Hydroxy-2-naphthaldehyde + H2O + NAD <=> 1-Hydroxy-2-naphthoate + NADH + 2 H+ in the c0ra. rxn03921 (EC 1.2.1.-), encoded by fig|6666666.1104744.peg.2404.
- o-Formylbenzoic acid + H2O + NAD <=> Phthalate + NADH + 2 H+ in the c0ra. 2 formylbenzoate NAD plus oxidoreductase (EC 1.2.1.78), encoded by fig|6666666.1104744.peg.2404.
- 1-Hydroxy-2-naphthaldehyde + H2O + NAD <=> 1-Hydroxy-2-naphthoate + NADH + 2 H+ in the c0pr. rxn03921 (EC 1.2.1.-), encoded by fig|6666666.670881.peg.47.
- 2-Hydroxy-6-oxo-6-(2-carboxyphenyl)-hexa-2,4-dienoate + H2O <=> Phthalate + H+ + Oxopent-4-enoate in the c0pr. rxn07609 (EC 3.7.1.-), encoded by fig|6666666.670881.peg.1149.
- o-Formylbenzoic acid + H2O + NAD <=> NADH + 2 H+ + Phthalate in the c0pr. 2 formylbenzoate NAD plus oxidoreductase (EC 1.2.1.78), encoded by fig|6666666.670881.peg.47.

Genes: fig|6666666.1104744.peg.2404, fig|6666666.670881.peg.47, fig|6666666.670881.peg.1149